One subsystem of gapfilled_cpd00220_c0 (C-CoMP-STC/GEM-mit1002), a genome-scale metabolic model of an organism or community that the file does not name: 5 reactions and 3 genes.
The model file names no subsystems; reactions are grouped by the subsystem or pathway that their identifiers have in BiGG, VMH, KEGG or MetaCyc, so a group may be only a fragment of its pathway.

1. sn-Glycero-3-phosphocholine glycerophosphohydrolase, EC 3.1.4.2, 3.1.4.46
   H2O + Glycerophosphocholine → H+ + Glycerol-3-phosphate + Choline  (cytosol)
   Genes: 478

2. sn-Glycerol-3-phosphate:NADP+ 2-oxidoreductase, EC 1.1.1.94
   NADP + Glycerol-3-phosphate ⇌ NADPH + H+ + Glycerone-phosphate  (cytosol)
   Genes: 471

3. sn-Glycerol-3-phosphate:NAD+ 2-oxidoreductase, EC 1.1.1.8, 1.1.1.94
   NAD + Glycerol-3-phosphate ⇌ NADH + H+ + Glycerone-phosphate  (cytosol)
   Genes: 471

4. sn-Glycerol-3-phosphate:(acceptor) 2-oxidoreductase, EC 1.1.5.3, 1.1.99.5
   FAD + H+ + Glycerol-3-phosphate ⇌ Glycerone-phosphate + FADH2  (cytosol)
   Genes: 193

5. sn-Glycero-3-phosphoethanolamine glycerophosphohydrolase, EC 3.1.4.2, 3.1.4.46
   H2O + Glycerophosphoethanolamine → H+ + Glycerol-3-phosphate + Aminoethanol  (cytosol)
   Genes: 478

Genes: 471, 478, 193

Subsystem: Glycerophospholipid metabolism